Reactions with no subsystem in Escherichia coli 99 0815
Subsystem of AGORA2 Escherichia coli 99 0815, a genome-scale metabolic model of Escherichia coli 99 0815, version 2.01. It holds 39 reactions and 21 genes.

- ADP [cytosol] + 4 H+ [periplasm] + phosphate [cytosol] => ATP [cytosol] + H2O [cytosol] + 3 H+ [cytosol]. ATP synthase (four protons for one ATP), periplasmatic, no gene assigned.
- 2 H+ [cytosol] + 0.5 O2 [cytosol] + Ubiquinol-8 [cytosol] => H2O [cytosol] + 2 H+ [periplasm] + Ubiquinone-8 [cytosol]. cytochrome oxidase bd (ubiquinol-8: 2 protons), periplasmatic, no gene assigned.
- Formate [cytosol] + 3 H+ [cytosol] + Ubiquinone-8 [cytosol] => CO2 [cytosol] + 2 H+ [periplasm] + Ubiquinol-8 [cytosol]. formate dehydrogenase (quinone-8: 2 protons), periplasmatic, no gene assigned.
- Reduced FMN + Isethionic acid + O2 => FMN + glycolaldehyde + H2O + H+ + Sulfite in the cytosol. FMNH2-dependent monooxygenase (EC 1.14.14.5), encoded by BC13_RS11945 or WP_000055981.1.
- Reduced FMN + methanesulfonate + O2 => formaldehyde + FMN + H2O + H+ + Sulfite in the cytosol. FMNH2-dependent monooxygenase (methanesulfonate) (EC 1.14.14.34, 1.14.14.5, 1.14.14.), encoded by WP_000055981.1 or BC13_RS11945.
- ethanesulfonate + Reduced FMN + O2 => Acetaldehyde + FMN + H2O + H+ + Sulfite in the cytosol. FMNH2-dependent monooxygenase (ethanesulfonate), encoded by WP_000055981.1 or BC13_RS11945.
- butanesulfonate + Reduced FMN + O2 => Butanal + FMN + H2O + H+ + Sulfite in the cytosol. FMNH2-dependent monooxygenase (butanesulfonate) (EC 1.14.14.5), encoded by WP_000055981.1 or BC13_RS11945.
- Reduced FMN + hexanesulfonate + O2 => FMN + H2O + H+ + hexanal + Sulfite in the cytosol. FMN-dependent monooxygenase (hexanesulfonate), encoded by BC13_RS11945 or WP_000055981.1.
- Reduced FMN + O2 + sulfoacetate => FMN + glyoxylate + H2O + H+ + Sulfite in the cytosol. FMNH2-dependent monooxygenase (sulfoacetate), encoded by WP_000055981.1 or BC13_RS11945.
- 2 Fe2+ + H+ + NAD+ <=> 2 Fe3+ + NADH in the cytosol. Fe2 NAD oxidoreductase, encoded by BC13_RS19585.
- 0.0030965 10-Formyltetrahydrofolate + 0.0030965 2-Demethylmenaquinone 8 + 0.0030965 5-Methyltetrahydrofolate + 0.0030965 acyl carrier protein + 0.025011 Peptidoglycan polymer (n subunits) + 0.0030965 Adenosylcobalamin + 0.42793 L-alanine + 0.0030965 S-Adenosyl-L-methionine + 0.2467 L-arginine + 0.20083 L-asparagine + 0.20083 L-aspartate + 40.1102 ATP + 0.0030965 calcium(2+) + 0.0030965 Chloride + 0.010648 cardiolipin (tetraoctadecanoyl, n-C18:0) + 0.010648 cardiolipin (14-methyl-hexadecanoyl, anteiso-C17) + 0.010648 cardiolipin (15-methyl-hexadecanoyl, iso-C17) + 0.0030965 CoA + 0.0030965 Co2+ + 0.025011 core oligosaccharide lipid A + 0.084104 CTP + 0.0030965 Cu2+ + 0.076147 L-cysteine + 0.01586 dATP + 0.016181 dCTP + 0.016181 dGTP + DNA replication + 0.02504 dTDP-L-rhamnose + 0.01586 dTTP + 0.0030965 FAD + 0.0030965 Fe2+ + 0.0030965 Fe3+ + 0.21909 L-glutamine + 0.21909 L-glutamate + 0.50987 Glycine + 0.0030965 Reduced glutathione + 0.13541 GTP + 35.5403 H2O + 0.079264 L-histidine + 0.2418 L-isoleucine + 0.0030965 potassium + 0.02504 KDO(2)-lipid IV(A) with laurate + 0.37539 L-leucine + 0.28544 L-lysine + 0.1278 L-methionine + 0.0030965 magnesium + 0.0030965 Mn2+ + 0.0030965 Menaquinone 8 + 0.0030965 NAD+ + 0.0030965 NADP+ + 0.010648 phosphatidylethanolamine (dioctadecanoyl, n-C18:0) + 0.010648 Phosphatidylethanolamine (14-methyl-hexadecanoyl, anteiso-C17) + 0.010648 Phosphatidylethanolamine (15-methyl-hexadecanoyl, iso-C17) + 0.010648 Phosphatidylglycerol (dioctadecanoyl, n-C18:0) + 0.010648 Phosphatidylglycerol (14-methyl-hexadecanoyl, anteiso-C17) + 0.010648 Phosphatidylglycerol (15-methyl-hexadecanoyl, iso-C17) + 0.15452 L-phenylalanine + 0.0030965 Protoheme + 0.18435 L-proline + Protein biosynthesis + 0.0030965 Putrescine + 0.0030965 Pyridoxal 5-phosphate + 0.0030965 Ubiquinone-8 + 0.0030965 Riboflavin + RNA transcription + 0.17946 L-serine + 0.0030965 Siroheme + 0.0030965 sulfate + 0.0030965 Spermidine + 0.0030965 5,6,7,8-Tetrahydrofolate + 0.0030965 Thiamine diphosphate + 0.21107 L-threonine + 0.047202 L-tryptophan + 0.12068 L-tyrosine + 0.025011 Undecaprenyl diphosphate + 0.090832 UTP + 0.35223 L-valine + 0.0030965 Zinc => 0.025011 Peptidoglycan polymer (n-1 subunits) + 40 ADP + 0.0030965 apoprotein + Produced biomass + 0.0030965 Cobinamide + 0.0030965 5,6-Dimethylbenzimidazole + 40 H+ + 39.9969 phosphate + 0.4846 Diphosphate in the cytosol. bio1, no gene assigned.
- H+ + NADH + Riboflavin => NAD+ + Reduced riboflavin in the cytosol. flavin reductase (NAD) (EC 1.5.1.36, 1.5.1.41), encoded by BC13_RS20915.
- Reduced ferredoxin + NADP+ => Oxidized ferredoxin + H+ + NADPH in the cytosol. frdo (EC 1.18.1.2), encoded by BC13_RS03145 or WP_000796310.1 or WP_001287049.1.
- Reduced ferredoxin => Oxidized ferredoxin + Hydrogen in the cytosol. hydrogen:ferredoxin oxidoreductase (EC 1.12.7.2), no gene assigned.
- Hydrogen [cytosol] + 2 H+ [cytosol] + Ubiquinone-8 [cytosol] => 2 H+ [periplasm] + Ubiquinol-8 [cytosol]. hydrogenase (ubiquinone-8: 2 protons), periplasmatic, no gene assigned.
- Hydrogen [cytosol] + 2 H+ [cytosol] + Menaquinone 8 [cytosol] => 2 H+ [periplasm] + Menaquinol 8 [cytosol]. Hydrogenase (menaquinone8: 2 protons), periplasmatic, no gene assigned.
- 4 H+ [cytosol] + Menaquinol 8 [cytosol] + 0.5 O2 [cytosol] => H2O [cytosol] + 4 H+ [periplasm] + Menaquinone 8 [cytosol]. Cytochrome oxidase, proton pump (Menaquinol), periplasmatic, no gene assigned.
- H+ + Menaquinone 8 + NADH => Menaquinol 8 + NAD+ in the cytosol. NADH dehydrogenase (menaquinone-8 & 0 protons) (EC 1.6.5.3), encoded by WP_001301763.1 or BC13_RS17750.
- 2 H+ [cytosol] + Menaquinol 8 [cytosol] + 0.5 O2 [cytosol] => H2O [cytosol] + 2 H+ [periplasm] + Menaquinone 8 [cytosol]. cytochrome oxidase bd (menaquinol-8: 2 protons), periplasmatic, no gene assigned.
- Dimethyl sulfoxide + Menaquinol 8 => Dimethyl sulfide + H2O + Menaquinone 8 in the cytosol. Dimethyl sulfoxide reductase (Menaquinol 8) (EC 1.8.5.3), encoded by (BC13_RS09620 or BC13_RS11755) and (BC13_RS09615 or BC13_RS11750) and (BC13_RS09625 or BC13_RS11760).
- Dimethyl sulfoxide [periplasm] + Menaquinol 8 [cytosol] => Dimethyl sulfide [periplasm] + H2O [periplasm] + Menaquinone 8 [cytosol]. Dimethyl sulfoxide reductase (Menaquinol), periplasmatic, no gene assigned.
- 2 H+ [periplasm] + 3 Menaquinol 8 [cytosol] + Nitrite [periplasm] => 2 H2O [periplasm] + 3 Menaquinone 8 [cytosol] + Ammonium [periplasm]. Ammonia-forming cytochrome c nitrite reductase, periplasmic (Menaquinol), periplasmatic, no gene assigned.
- 2 H+ [cytosol] + Menaquinol 8 [cytosol] + Nitrate [cytosol] => H2O [cytosol] + 2 H+ [periplasm] + Menaquinone 8 [cytosol] + Nitrite [cytosol]. Nitrate reductase (Menaquinol-8), periplasmatic, no gene assigned.
- 6 Ferricytochrome c + 2 H2O + Ammonium <=> 6 Ferrocytochrome C + 8 H+ + Nitrite in the cytosol. Cytochrome c nitrite reductase (EC 1.7.2.2), encoded by BC13_RS02170.
- Menaquinol 8 [cytosol] + Nitrate [periplasm] => H2O [periplasm] + Menaquinone 8 [cytosol] + Nitrite [periplasm]. Respiratory nitrate reductase, periplasmic (Menaquinol), periplasmatic, no gene assigned.
- 2 H+ [periplasm] + Nitrite [periplasm] + 3 Ubiquinol-8 [cytosol] => 2 H2O [periplasm] + Ammonium [periplasm] + 3 Ubiquinone-8 [cytosol]. Ammonia-forming cytochrome c nitrite reductase, periplasmic (Ubiquinol), periplasmatic, no gene assigned.
- H+ + Menaquinol 8 + Trimethylamine N-oxide => H2O + Menaquinone 8 + trimethylamine in the cytosol. Trimethylamine N-oxide reductase (menaquinol 8) (EC 1.6.6.9), encoded by (BC13_RS09620 or BC13_RS11755) and (BC13_RS09615 or BC13_RS11750) and (BC13_RS11760 or BC13_RS09625).
- H+ [periplasm] + Menaquinol 8 [cytosol] + Trimethylamine N-oxide [periplasm] => H2O [periplasm] + Menaquinone 8 [cytosol] + trimethylamine [periplasm]. Trimethylamine N-oxide reductase menaquinol 8 (extracellular) irreversible, periplasmatic, no gene assigned.
- 2-Demethylmenaquinol 8 [cytosol] + H+ [periplasm] + Trimethylamine N-oxide [periplasm] <=> 2-Demethylmenaquinone 8 [cytosol] + H2O [periplasm] + trimethylamine [periplasm]. Trimethylamine N-oxide reductase demethylmenaquinol 8 (extracellular), periplasmatic, no gene assigned.
- 2-Demethylmenaquinone 8 + Hydrogen => 2-Demethylmenaquinol 8 in the cytosol. Hydrogenase (Demethylmenaquinone-8: 2 protons) (EC 1.12.99.6), encoded by (BC13_RS07465 or BC13_RS18940) and (BC13_RS07480 or BC13_RS18935).
- 2-Demethylmenaquinol 8 + Dimethyl sulfoxide => 2-Demethylmenaquinone 8 + Dimethyl sulfide + H2O in the cytosol. Dimethyl sulfoxide reductase (Demethylmenaquinol 8) (EC 1.8.5.3), encoded by (BC13_RS09620 or BC13_RS11755) and (BC13_RS11750 or BC13_RS09615) and (BC13_RS09625 or BC13_RS11760).
- 2-Demethylmenaquinone 8 + H+ + NADH => 2-Demethylmenaquinol 8 + NAD+ in the cytosol. NADH dehydrogenase (demethylmenaquinone-8 & 0 protons) (EC 1.6.5.3), encoded by BC13_RS17750 or WP_001301763.1.
- 2-Demethylmenaquinol 8 [cytosol] + Dimethyl sulfoxide [periplasm] => 2-Demethylmenaquinone 8 [cytosol] + Dimethyl sulfide [periplasm] + H2O [periplasm]. Dimethyl sulfoxide reductase (2-demethylmenaquinone), periplasmatic, no gene assigned.
- 2-Demethylmenaquinol 8 + H+ + Trimethylamine N-oxide => 2-Demethylmenaquinone 8 + H2O + trimethylamine in the cytosol. Trimethylamine N-oxide reductase (demethylmenaquinol 8) (EC 1.6.6.9), encoded by (BC13_RS11760 or BC13_RS09625) and (BC13_RS09615 or BC13_RS11750) and (BC13_RS11755 or BC13_RS09620).
- H+ + NADH + Ubiquinone-8 => NAD+ + Ubiquinol-8 in the cytosol. NADH dehydrogenase (ubiquinone-8 ) (EC 1.6.5.3), encoded by BC13_RS17750 or WP_001301763.1.
- 4.5 H+ [cytosol] + NADH [cytosol] + Ubiquinone-8 [cytosol] => 3.5 H+ [periplasm] + NAD+ [cytosol] + Ubiquinol-8 [cytosol]. NADH dehydrogenase (ubiquinone-8 & 3.5 protons), periplasmatic, no gene assigned.
- 2 H+ [cytosol] + Nitrate [cytosol] + Ubiquinol-8 [cytosol] => H2O [cytosol] + 2 H+ [periplasm] + Nitrite [cytosol] + Ubiquinone-8 [cytosol]. Nitrate reductase (Ubiquinol-8), periplasmatic, no gene assigned.
- Nitrate [periplasm] + Ubiquinol-8 [cytosol] => H2O [periplasm] + Nitrite [periplasm] + Ubiquinone-8 [cytosol]. Respiratory nitrate reductase, periplasmic (Ubiquinol), periplasmatic, no gene assigned.
- Glycerol 3-phosphate + Chinone <=> Dihydroxyacetone phosphate + Hydroquinone in the cytosol. sn-glycerol 3-phosphate:quinone oxidoreductase, encoded by WP_000448121.1.

Genes: BC13_RS09620, BC13_RS11755, BC13_RS09615, BC13_RS11750, BC13_RS09625, BC13_RS11760, BC13_RS11945, WP_000055981.1, BC13_RS19585, BC13_RS20915, BC13_RS03145, WP_000796310.1, WP_001287049.1, BC13_RS07465, BC13_RS18940, BC13_RS07480, BC13_RS18935, WP_001301763.1, BC13_RS17750, BC13_RS02170, WP_000448121.1